# Carbon fixation pathways in prokaryotes - Xanthomonas sp. CFBP 8443
KEGG pathway xaf00720
Organism: Xanthomonas sp. CFBP 8443 (Prokaryotes > Bacteria > other Gammaproteobacteria > Xanthomonas)
Derived from the reference map by orthology, which does not show that the pathway is active here.
Only part of this genome's gene assignments is listed here.
Class: Metabolism > Energy metabolism

Carbon fixation is an important pathway for autotrophs living in various environments. Plants and cyanobacteria fix CO2 as organic compounds using solar energy mainly by the reductive pentose phosphate cycle (also called Calvin cycle, Calvin-Benson cycle, or Calvin-Benson-Bassham cycle). There are, at least, five additional carbon fixation pathways known to exist in autotrophic bacteria and archaea, which differ in reducing compounds, energy source, and oxygen sensitivity of enzymes. (i) The reductive citric acid cycle (Arnon-Buchanan cycle) is found in microaerophiles and anaerobes, such as green sulfur bacteria. In one complete turn of this cycle, four molecules of CO2 are fixed by the enzymes that are sensitive to oxygen, resulting in the production of one molecule of oxaloacetate, which is itself an intermediate of the cycle. (ii) The reductive acetyl-CoA pathway (Wood-Ljungdahl pathway) is found in strictly anaerobic bacteria and archaea (Proteobacteria, Planctomycetes, Spirochaetes, and Euryarchaeota), some of which are methane-forming. A bifunctional enzyme, carbon monoxide dehydrogenase/acetyl-CoA synthase, catalyzes the reactions from CO2 to CO and from CO2 to a methyl group, and then to generate acetyl-CoA. (iii) The 3-hydroxypropionate bicycle is found in some green non-sulphur bacteria of the family Chloroflexaceae. In one complete turn of this bicycle, three molecules of bicarbonate are converted into one molecule of pyruvate. In addition, this bicycle provides the secondary benefit of useful intermediates for biosynthesis: acetyl-CoA, glyoxylate, and succinyl-CoA. (iv) The hydroxypropionate-hydroxybutyrate cycle is found in aerobic Crenarchaeota, Acidianus, Metallosphaera, and Sulfolobales. Some of the intermediates and the carboxylation reactions are the same as in the 3-hydroxypropionate bicycle. One complete turn of this cycle generates two molecules of acetyl-CoA, one of which is reutilized in the the cycle and the other is removed for cell material biosynthesis. (v) The dicarboxylate-hydroxybutyrate cycle was named after its intermediates: succinate (a kind of dicarboxylate) and hydroxybutyrate. This cycle has been found only in Ignicoccus hospitals, a strictly anaerobic hyperthermophilic archaea. Recent genome study suggests that this cycle may exist in Desulfurococcales (to which Ignicoccus belongs) and Thermoproteales (a taxon close to the origin of archaea). The first half of the cycle, from acetyl-CoA to succinate-CoA, corresponds to the reductive citric acid cycle and the latter half of the cycle, from succinate-CoA to two molecules of acetyl-CoA, corresponds to the hydroxypropionate-hydroxybutyrate cycle.

Reactions:
- Acetyl-CoA => Malonyl-CoA. ATP + Acetyl-CoA + HCO3- <=> ADP + Orthophosphate + Malonyl-CoA (R00742, EC 6.4.1.2). Catalysed by acetyl-CoA carboxylase, biotin carboxylase subunit: accC (NUG20_02815); acetyl-CoA carboxylase carboxyl transferase subunit beta: accD (NUG20_08170); acetyl-CoA carboxylase biotin carboxyl carrier protein: accB (NUG20_02820).
- Succinate <=> Fumarate. Quinone + Succinate <=> Hydroquinone + Fumarate (R02164, EC 1.3.5.1). Catalysed by succinate dehydrogenase flavoprotein subunit: sdhA (NUG20_09060); succinate dehydrogenase membrane anchor subunit: sdhD (NUG20_09055).
- Acetoacetyl-CoA => Acetyl-CoA. 2 Acetyl-CoA <=> CoA + Acetoacetyl-CoA (R00238, EC 2.3.1.9). Catalysed by acetyl-CoA C-acetyltransferase: NUG20_07425.
- Phosphoenolpyruvate => Oxaloacetate. Orthophosphate + Oxaloacetate <=> H2O + Phosphoenolpyruvate + CO2 (R00345, EC 4.1.1.31). Catalysed by phosphoenolpyruvate carboxylase: ppc (NUG20_04770).
- Oxaloacetate => (S)-Malate. (S)-Malate + NAD+ <=> Oxaloacetate + NADH + H+ (R00342, EC 1.1.1.37). Catalysed by malate dehydrogenase: NUG20_05605.
- Succinate => Succinyl-CoA. ATP + Succinate + CoA <=> ADP + Orthophosphate + Succinyl-CoA (R00405, EC 6.2.1.5). Catalysed by succinyl-CoA synthetase alpha subunit: sucD (NUG20_16150); succinyl-CoA synthetase beta subunit: sucC (NUG20_16155).
- Isocitrate => cis-Aconitate. Isocitrate <=> cis-Aconitate + H2O (R01900, EC 4.2.1.3). Catalysed by aconitate hydratase 2 / 2-methylisocitrate dehydratase: acnB (NUG20_10240).
- cis-Aconitate => Citrate. Citrate <=> cis-Aconitate + H2O (R01325, EC 4.2.1.3). Catalysed by aconitate hydratase 2 / 2-methylisocitrate dehydratase: acnB.
- 10-Formyltetrahydrofolate => 5,10-Methenyltetrahydrofolate. 5,10-Methenyltetrahydrofolate + H2O <=> 10-Formyltetrahydrofolate + H+ (R01655, EC 3.5.4.9). Catalysed by methylenetetrahydrofolate dehydrogenase (NADP+) / methenyltetrahydrofolate cyclohydrolase: folD (NUG20_11610).
- 5,10-Methenyltetrahydrofolate => 5,10-Methylenetetrahydrofolate. 5,10-Methylenetetrahydrofolate + NADP+ <=> 5,10-Methenyltetrahydrofolate + NADPH (R01220, EC 1.5.1.5). Catalysed by methylenetetrahydrofolate dehydrogenase (NADP+) / methenyltetrahydrofolate cyclohydrolase: folD.
- 5,10-Methylenetetrahydrofolate => 5-Methyltetrahydrofolate. 5-Methyltetrahydrofolate + NAD+ <=> 5,10-Methylenetetrahydrofolate + NADH + H+ (R07168, EC 1.5.1.54). Catalysed by methylenetetrahydrofolate reductase (NADH): metF (NUG20_04680).
- Acetate => Acetyl-CoA. ATP + Acetate + CoA <=> AMP + Diphosphate + Acetyl-CoA (R00235, EC 6.2.1.1). Catalysed by acetyl-CoA synthetase: acs (NUG20_00915).
